Fatty acid activation in Hydrogenovibrio halophilus DSM 12350
Subsystem of EMBL GEMs Hydrogenovibrio halophilus DSM 12350, a genome-scale metabolic model of Hydrogenovibrio halophilus DSM 12350. It holds 3 reactions and 1 gene.
The model file names no subsystems; reactions are grouped by the subsystem or pathway that their identifiers have in BiGG, VMH, KEGG or MetaCyc, so a group may be only a fragment of its pathway.

1. Fatty acid  CoA ligase  hexadecanoate, EC 6.2.1.3
   ATP + CoA + Hexadecanoate (n-C16:0) → AMP + Palmitoyl-CoA (n-C16:0CoA) + Diphosphate  (cytosol)
   Genes: WP_024851378.1

2. Fatty acid  CoA ligase  hexadecenoate
   ATP + CoA + Hexadecenoate (n-C16:1) → AMP + Hexadecenoyl-CoA (n-C16:1CoA) + Diphosphate  (cytosol)
   Genes: WP_024851378.1

3. Fatty acid  CoA ligase  octadecenoate
   ATP + CoA + Octadecenoate (n-C18:1) → AMP + Octadecenoyl-CoA (n-C18:1CoA) + Diphosphate  (cytosol)
   Genes: WP_024851378.1